One subsystem of Lactobacillus paracasei strain CAUH35 (Tjmoutinho/Lactobacillus), a genome-scale metabolic model of Lacticaseibacillus paracasei: 8 reactions and 6 genes.
The model file names no subsystems; reactions are grouped by the subsystem or pathway that their identifiers have in BiGG, VMH, KEGG or MetaCyc, so a group may be only a fragment of its pathway.

reaction | equation | compartment | EC | gene rule | PMID
Acetyl-L,L-diaminopimelate aminotransferase | 2-Oxoglutarate + N-acetyl-LL-2,6-diaminopimelate <-> L-Glutamate + L-2-Acetamido-6-oxopimelate | cytosol | 2.6.1.- | 1597_._19_._peg_._2154 or 1597_._19_._peg_._790 | -
Acetyl-CoA:L-2,3,4,5-tetrahydrodipicolinate N2-acetyltransferase | H2O + Acetyl-CoA + tetrahydrodipicolinate <-> CoA + L-2-Acetamido-6-oxopimelate | cytosol | 2.3.1.89 | 1597_._19_._peg_._85 | -
N6-Acetyl-LL-2,6-diaminoheptanedioate amidohydrolase | H2O + N-acetyl-LL-2,6-diaminopimelate <-> Acetate + LL-2,6-Diaminopimelate | cytosol | 3.5.1.47 | 1597_._19_._peg_._84 | -
LL-2,6-Diaminoheptanedioate 2-epimerase | LL-2,6-Diaminopimelate <-> meso-2,6-Diaminopimelate | cytosol | 5.1.1.7 | 1597_._19_._peg_._88 | -
meso-2,6-diaminoheptanedioate carboxy-lyase (L-lysine-forming) | H+ + meso-2,6-Diaminopimelate <-> CO2 + L-Lysine | cytosol | 4.1.1.20 | 1597_._19_._peg_._86 | -
UDP-N-acetylmuramoyl-L-alanyl-D-glutamate:(L)-meso-2,6-diaminoheptanedioate gamma-ligase (ADP-forming) | ATP + meso-2,6-Diaminopimelate + UDP-N-acetylmuramoyl-L-alanyl-D-glutamate -> ADP + Phosphate + H+ + UDP-N-acetylmuramoyl-L-alanyl-D-gamma-glutamyl-meso-2-6-diaminopimelate | cytosol | 6.3.2.13 | - | -
UDP-N-acetylmuramoyl-L-alanyl-D-glutamyl-meso-2,6-diaminoheptanedioate:D-alanyl-D-alanine ligase(ADP-forming) | ATP + Ala-Ala + UDP-N-acetylmuramoyl-L-alanyl-D-gamma-glutamyl-meso-2-6-diaminopimelate -> ADP + Phosphate + H+ + UDP-N-acetylmuramoyl-L-alanyl-D-glutamyl-6-carboxy-L-lysyl-D-alanyl- D-alanine | cytosol | 6.3.2.10, 6.3.2.15 | - | -
rxn03012 | L-2-Amino-6-oxopimelate -> H2O + H+ + tetrahydrodipicolinate | cytosol | 3.5.99.- | - | -

Subsystem: Lysine biosynthesis